Bile acid recycling in Homo sapiens
Subsystem of blankName (QuantitativeBiology/ai-hackathon-humangem), a genome-scale metabolic model of Homo sapiens. It holds 33 reactions and 16 genes.

reaction | equation | compartment | EC | gene rule | PMID
MAR01847 | H2O + sulfoglycolithocholate => glycolithocholate + H+ + sulfate | cytosol | 3.1.6.2 | STS | 1606923, 10049998
MAR01848: Cholate:CoA ligase (AMP-forming) | ATP + cholate + CoA => AMP + choloyl-CoA + PPi | endoplasmic reticulum | 6.2.1.7 | SLC27A5 or SLC27A2 | 10749848, 10884298, 438652
MAR01875 | cholate [extracellular] + GSH [cytosol] + HCO3- [cytosol] <=> cholate [cytosol] + GSH [extracellular] + HCO3- [extracellular] | several | - | SLC7A9 or SLCO1A2 or SLCO1B3 | 11076394, 11076396, 14579113
MAR01880 | cholate [extracellular] + glutathionyl-leukotriene C4 [cytosol] + HCO3- [cytosol] <=> cholate [cytosol] + glutathionyl-leukotriene C4 [extracellular] + HCO3- [extracellular] | several | - | SLC7A9 or SLCO1A2 or SLCO1B3 | 11076394, 11076396, 14579113
MAR01881 | cholate [extracellular] + HCO3- [cytosol] + S-glutathionyl-2-4-dinitrobenzene [cytosol] <=> cholate [cytosol] + HCO3- [extracellular] + S-glutathionyl-2-4-dinitrobenzene [extracellular] | several | - | SLC7A9 or SLCO1A2 or SLCO1B3 | 11076394, 11076396, 14579113
MAR01882 | cholate [extracellular] + HCO3- [cytosol] + S-glutathionyl-ethacrynic acid [cytosol] <=> cholate [cytosol] + HCO3- [extracellular] + S-glutathionyl-ethacrynic acid [extracellular] | several | - | SLC7A9 or SLCO1A2 or SLCO1B3 | 11076394, 11076396, 14579113
MAR01876 | glycocholate [extracellular] + GSH [cytosol] + HCO3- [cytosol] <=> glycocholate [cytosol] + GSH [extracellular] + HCO3- [extracellular] | several | - | SLC7A9 or SLCO1A2 or SLCO1B3 | 11076394, 11076396, 14579113
MAR01868 | ATP [cytosol] + glycocholate [cytosol] + H2O [cytosol] => ADP [cytosol] + glycocholate [extracellular] + H+ [cytosol] + Pi [cytosol] | several | - | ABCB11 or ABCC3 or ABCC4 or SLC51A or SLC51B or ABCC11 | 12663868, 17404808, 11076396
MAR01862 | glycocholate [extracellular] + Na+ [extracellular] => glycocholate [cytosol] + Na+ [cytosol] | several | - | SLC10A1 or SLC10A2 | 15297262
MAR01883 | glutathionyl-leukotriene C4 [cytosol] + glycocholate [extracellular] + HCO3- [cytosol] <=> glutathionyl-leukotriene C4 [extracellular] + glycocholate [cytosol] + HCO3- [extracellular] | several | - | SLC7A9 or SLCO1A2 or SLCO1B3 | 11076394, 11076396, 14579113
MAR01886 | chenodiol [extracellular] + glutathionyl-leukotriene C4 [cytosol] + HCO3- [cytosol] <=> chenodiol [cytosol] + glutathionyl-leukotriene C4 [extracellular] + HCO3- [extracellular] | several | - | SLC7A9 or SLCO1A2 or SLCO1B3 | 11076394, 11076396, 14579113
MAR01853 | ATP [cytosol] + chenodiol [cytosol] + H2O [cytosol] => ADP [cytosol] + chenodiol [extracellular] + H+ [cytosol] + Pi [cytosol] | several | - | ABCC2 or ABCC1 | 14716480, 15209530, 15297262
MAR01864 | chenodiol [extracellular] + 2 Na+ [extracellular] => chenodiol [cytosol] + 2 Na+ [cytosol] | several | - | SLC10A1 or SLC10A2 | 11076396, 11819755, 17404808, 6384004
MAR01887 | chenodiol [extracellular] + HCO3- [cytosol] + S-glutathionyl-2-4-dinitrobenzene [cytosol] <=> chenodiol [cytosol] + HCO3- [extracellular] + S-glutathionyl-2-4-dinitrobenzene [extracellular] | several | - | SLC7A9 or SLCO1A2 or SLCO1B3 | 11076394, 11076396, 14579113
MAR01888 | chenodiol [extracellular] + HCO3- [cytosol] + S-glutathionyl-ethacrynic acid [cytosol] <=> chenodiol [cytosol] + HCO3- [extracellular] + S-glutathionyl-ethacrynic acid [extracellular] | several | - | SLC7A9 or SLCO1A2 or SLCO1B3 | 11076394, 11076396, 14579113
MAR01877 | GSH [cytosol] + HCO3- [cytosol] + taurocholate [extracellular] <=> GSH [extracellular] + HCO3- [extracellular] + taurocholate [cytosol] | several | - | SLC7A9 or SLCO1A2 or SLCO1B3 | 11076394, 11076396, 14579113
MAR01879 | GSH [cytosol] + HCO3- [cytosol] + taurochenodeoxycholate [extracellular] <=> GSH [extracellular] + HCO3- [extracellular] + taurochenodeoxycholate [cytosol] | several | - | SLC7A9 or SLCO1A2 or SLCO1B3 | 11076394, 11076396, 14579113
MAR01884 | glycocholate [extracellular] + HCO3- [cytosol] + S-glutathionyl-2-4-dinitrobenzene [cytosol] <=> glycocholate [cytosol] + HCO3- [extracellular] + S-glutathionyl-2-4-dinitrobenzene [extracellular] | several | - | SLC7A9 or SLCO1A2 or SLCO1B3 | 11076394, 11076396, 14579113
MAR01885 | glycocholate [extracellular] + HCO3- [cytosol] + S-glutathionyl-ethacrynic acid [cytosol] <=> glycocholate [cytosol] + HCO3- [extracellular] + S-glutathionyl-ethacrynic acid [extracellular] | several | - | SLC7A9 or SLCO1A2 or SLCO1B3 | 11076394, 11076396, 14579113
MAR01889 | glutathionyl-leukotriene C4 [cytosol] + HCO3- [cytosol] + taurocholate [extracellular] <=> glutathionyl-leukotriene C4 [extracellular] + HCO3- [extracellular] + taurocholate [cytosol] | several | - | SLC7A9 or SLCO1A2 or SLCO1B3 | 11076394, 11076396, 14579113
MAR01892 | glutathionyl-leukotriene C4 [cytosol] + HCO3- [cytosol] + taurochenodeoxycholate [extracellular] <=> glutathionyl-leukotriene C4 [extracellular] + HCO3- [extracellular] + taurochenodeoxycholate [cytosol] | several | - | SLC7A9 or SLCO1A2 or SLCO1B3 | 11076394, 11076396, 14579113
MAR01890 | HCO3- [cytosol] + S-glutathionyl-2-4-dinitrobenzene [cytosol] + taurocholate [extracellular] <=> HCO3- [extracellular] + S-glutathionyl-2-4-dinitrobenzene [extracellular] + taurocholate [cytosol] | several | - | SLC7A9 or SLCO1A2 or SLCO1B3 | 11076394, 11076396, 14579113
MAR01891 | HCO3- [cytosol] + S-glutathionyl-ethacrynic acid [cytosol] + taurocholate [extracellular] <=> HCO3- [extracellular] + S-glutathionyl-ethacrynic acid [extracellular] + taurocholate [cytosol] | several | - | SLC7A9 or SLCO1A2 or SLCO1B3 | 11076394, 11076396, 14579113
MAR01893 | HCO3- [cytosol] + S-glutathionyl-2-4-dinitrobenzene [cytosol] + taurochenodeoxycholate [extracellular] <=> HCO3- [extracellular] + S-glutathionyl-2-4-dinitrobenzene [extracellular] + taurochenodeoxycholate [cytosol] | several | - | SLC7A9 or SLCO1A2 or SLCO1B3 | 11076394, 11076396, 14579113
MAR01894 | HCO3- [cytosol] + S-glutathionyl-ethacrynic acid [cytosol] + taurochenodeoxycholate [extracellular] <=> HCO3- [extracellular] + S-glutathionyl-ethacrynic acid [extracellular] + taurochenodeoxycholate [cytosol] | several | - | SLC7A9 or SLCO1A2 or SLCO1B3 | 11076394, 11076396, 14579113
MAR01872 | ATP [cytosol] + H2O [cytosol] + taurochenodeoxycholate [cytosol] => ADP [cytosol] + H+ [cytosol] + Pi [cytosol] + taurochenodeoxycholate [extracellular] | several | - | ABCB11 or ABCC1 or ABCC3 or ABCC4 or SLC51A or SLC51B | 12663868, 17404808, 11076396
MAR01866 | 2 Na+ [extracellular] + taurochenodeoxycholate [extracellular] => 2 Na+ [cytosol] + taurochenodeoxycholate [cytosol] | several | - | SLC10A1 or SLC10A2 | 11076396, 11819755, 17404808, 6384004
MAR01870 | ATP [cytosol] + H2O [cytosol] + taurocholate [cytosol] => ADP [cytosol] + H+ [cytosol] + Pi [cytosol] + taurocholate [extracellular] | several | - | ABCB11 or ABCC3 or ABCC4 or SLC51A or SLC51B or ABCC11 | 12663868, 17404808, 11076396
MAR01865 | 2 Na+ [extracellular] + taurocholate [extracellular] => 2 Na+ [cytosol] + taurocholate [cytosol] | several | - | SLC10A1 or SLC10A2 | 11076396, 11819755, 17404808, 6384004
MAR01863 | glycocholate [extracellular] + 2 Na+ [extracellular] => glycocholate [cytosol] + 2 Na+ [cytosol] | several | - | SLC10A1 or SLC10A2 | 11076396, 11819755, 17404808, 6384004
MAR01896 | ATP [cytosol] + bilirubin-bisglucuronoside [cytosol] + H2O [cytosol] => ADP [cytosol] + bilirubin-bisglucuronoside [extracellular] + H+ [cytosol] + Pi [cytosol] | several | - | ABCC2 or ABCC1 or ABCC3 | 16983557, 16847695
MAR01867 | glycochenodeoxycholate [extracellular] + 2 Na+ [extracellular] => glycochenodeoxycholate [cytosol] + 2 Na+ [cytosol] | several | - | SLC10A1 or SLC10A2 | 11076396, 11819755, 17404808, 6384004
MAR01874 | ATP [cytosol] + glycochenodeoxycholate [cytosol] + H2O [cytosol] => ADP [cytosol] + glycochenodeoxycholate [extracellular] + H+ [cytosol] + Pi [cytosol] | several | - | ABCB11 or ABCC3 or ABCC4 or SLC51A or SLC51B | 12663868, 17404808, 11076396